One subsystem of Path2Models BMID000000140836, a genome-scale metabolic model of Kluyveromyces lactis (strain ATCC 8585 / CBS 2359 / DSM 70799 / NBRC 1267 / NRRL Y-1140 / WM37): 23 reactions and 11 genes.
The model assigns no subsystems; reactions are grouped by the KEGG pathway of their KEGG reaction, so a group may be only a fragment of its pathway. Arrows are two-way because the pipeline did not curate directions.

1. R07950, EC 1.3.3.6
   FAD + (6Z,9Z,12Z,15Z,18Z)-Tetracosapentaenoyl-CoA ⇌ FADH2 + (2E,6Z,9Z,12Z,15Z,18Z)-Tetracosahexa-2,6,9,12,15,18-enoyl-CoA  (intracellular)
   Genes: KLLA0F09933g

2. Palmitoyl-CoA hydrolase, EC 3.1.2.2, 3.1.2.22
   H2O + palmitoyl-CoA ⇌ H(+) + palmitate + CoA  (intracellular)
   Genes: KLLA0E16523g or KLLA0B11572g or KLLA0B12936g

3. Icosanoyl-CoA hydrolase, EC 3.1.2.2
   H(+) + CoA + arachidate ⇌ icosanoyl-CoA(4-) + H2O  (intracellular)
   Genes: KLLA0E16523g

4. Linoleoyl-CoA hydrolase, EC 3.1.2.-, 3.1.2.2
   H2O + linoleoyl-CoA(4-) ⇌ H(+) + CoA + linoleate  (intracellular)
   Genes: KLLA0E16523g

5. R08183, EC 3.1.2.2, 3.1.2.20
   H2O + arachidonoyl-CoA(4-) ⇌ H(+) + CoA + arachidonate  (intracellular)
   Genes: KLLA0E16523g

6. R08182, EC 3.1.2.2
   H(+) + CoA + all-cis-icosa-8,11,14-trienoate ⇌ dihomo γ-linolenoyl-CoA + H2O  (intracellular)
   Genes: KLLA0E16523g

7. R08181, EC 3.1.2.2
   H2O + gamma-linolenoyl-CoA(4-) ⇌ H(+) + CoA + gamma-linolenate  (intracellular)
   Genes: KLLA0E16523g

8. R08180, EC 3.1.2.1, 3.1.2.2
   H2O + (4Z,7Z,10Z,13Z,16Z,19Z)-Docosahexaenoyl-CoA ⇌ 2 H(+) + CoA + (4Z,7Z,10Z,13Z,16Z,19Z)-docosahexaenoate  (intracellular)
   Genes: KLLA0E16523g

9. R08179, EC 3.1.2.2
   H(+) + CoA + all-cis-5,8,11,14,17-icosapentaenoate ⇌ eicosapentaenoyl-CoA + H2O  (intracellular)
   Genes: KLLA0E16523g

10. R08178, EC 3.1.2.2
   H2O + α-linolenoyl-CoA ⇌ H(+) + CoA + alpha-linolenate  (intracellular)
   Genes: KLLA0E16523g

11. R07758, EC 2.3.1.199
   H(+) + malonyl-CoA(5-) + palmitoyl-CoA ⇌ CoA + CO(2) + 3-oxooctadecanoyl-CoA(4-)  (intracellular)
   Genes: KLLA0B07777g or KLLA0C03542g

12. R07759, EC 1.1.1.-, 1.1.1.211, 1.1.1.330
   H(+) + 3-oxooctadecanoyl-CoA(4-) + NADPH ⇌ 3-hydroxyoctadecanoyl-CoA(4-) + NADP(+)  (intracellular)
   Genes: KLLA0B09812g

13. R07760, EC 4.2.1.-, 4.2.1.134, 4.2.1.17, 4.2.1.74
   H2O + trans-2-octadecenoyl-CoA(4-) ⇌ 3-hydroxyoctadecanoyl-CoA(4-)  (intracellular)
   Genes: KLLA0F14146g

14. R07763, EC 1.1.1.100
   H(+) + 3-Oxostearoyl-[acp] + NADPH ⇌ 3-Hydroxyoctadecanoyl-[acp] + NADP(+)  (intracellular)
   Genes: KLLA0B09812g

15. R07764, EC 4.2.1.134
   H2O + (2E)-Octadecenoyl-[acp] ⇌ 3-Hydroxyoctadecanoyl-[acp]  (intracellular)
   Genes: KLLA0F14146g

16. R07761, EC 1.3.1.-, 1.3.1.38
   H(+) + NADPH + trans-2-octadecenoyl-CoA(4-) ⇌ stearoyl-CoA(4-) + NADP(+)  (intracellular)
   Genes: KLLA0C04367g

17. Stearoyl-CoA hydrolase, EC 3.1.2.2, 3.1.2.20
   H2O + stearoyl-CoA(4-) ⇌ H(+) + CoA + stearate  (intracellular)
   Genes: KLLA0E16523g

18. steroyl-CoA,hydrogen-donor:oxygen oxidoreductase, EC 1.14.19.1
   2 H(+) + 2 ferrocytochrome b5 + stearoyl-CoA(4-) + dioxygen ⇌ 2 ferricytochrome b5 + 2 H2O + oleoyl-CoA(4-)  (intracellular)
   Genes: KLLA0C05566g

19. Oleoyl-CoA hydrolase, EC 3.1.2.-, 3.1.2.2, 3.1.2.20
   H2O + oleoyl-CoA(4-) ⇌ H(+) + CoA + oleate  (intracellular)
   Genes: KLLA0E16523g

20. R07762, EC 2.3.1.179, 2.3.1.199, 2.3.1.41
   CO(2) + 3-Oxostearoyl-[acp] + holo-[acyl-carrier protein] ⇌ carboxyacetyl-[acyl-carrier protein] + palmitoyl-[acyl-carrier protein]  (intracellular)
   Genes: KLLA0C08239g or KLLA0B07777g or KLLA0C03542g

21. R07765, EC 1.3.1.93
   H(+) + NADH(2-) + (2E)-Octadecenoyl-[acp] ⇌ Octadecanoyl-[acyl-carrier protein] + NAD(+)  (intracellular)
   Genes: KLLA0C04367g

22. Acyl-[acyl-carrier-protein],hydrogen-donor:oxygen oxidoreductase, EC 1.14.19.2
   Oleoyl-[acyl-carrier protein] + 2 H2O + an oxidized electron acceptor ⇌ Octadecanoyl-[acyl-carrier protein] + AH2 + dioxygen  (intracellular)
   Genes: KLLA0C05566g

23. R07934, EC 1.3.3.6
   FAD + (6Z,9Z,12Z,15Z,18Z,21Z)-Tetracosahexaenoyl-CoA ⇌ FADH2 + (2E,6Z,9Z,12Z,15Z,18Z,21Z)-Tetracosahepta-2,6,9,12,15,18,21-enoyl- CoA  (intracellular)
   Genes: KLLA0F09933g

Genes: KLLA0C08239g, KLLA0B07777g, KLLA0C03542g, KLLA0F09933g, KLLA0E16523g, KLLA0B11572g, KLLA0B12936g, KLLA0B09812g, KLLA0F14146g, KLLA0C04367g, KLLA0C05566g

Subsystem: Biosynthesis of unsaturated fatty acids